Organism: Prevotella brevis ATCC 19188
Category: Metabolite Pathway / Metabolic
Propagated by homology from SMP0000815

Description
The creation of L-proline in E. coli starts with L-glutamic acid being phosphorylated through an ATP driven glutamate 5-kinase resulting in a L-glutamic acid 5-phosphate. This compound is then reduced through an NADPH driven gamma glutamyl phosphate reductase resulting in the release of a phosphate, an NADP and a L-glutamic gamma-semialdehyde. L-glutamic gamma-semialdehyde is dehydrated spontaneously, resulting in a release of water,hydrogen ion and 1-Pyrroline-5-carboxylic acid. The latter compound is reduced by an NADPH driven pyrroline-5-carboxylate reductase which is then reduced to L-proline. L-proline works as a repressor of the pyrroline-5-carboxylate reductase enzyme and glutamate 5-kinase. Three genetic loci, proA, proB and proC control the biosynthesis of L-proline in E. coli.The pathway begins with a reaction that is catalyzed by γ-glutamyl kinase, which is encoded by proB. Next, NADPH-dependent reduction of γ-glutamyl phosphate to glutamate-5-semialdehyde, occurs through catalyzation by glutamate-5-semialdehyde dehydrogenase, encoded by proA. Following this, both enzymes join together in a multimeric bi-functional enzyme complex called γ-glutamyl kinase-GP-reductase multienzyme complex. This formation is thought to protect the highly labile glutamyl phosphate from the antagonistic nucleophilic and aqueous environment found in the cell. Finally, NADPH-dependent pyrroline-5-carboxylate reductase encoded by proC catalyzes the reduction of pyrroline 5-carboxylate into L-proline. Proline is metabolized in E. coli by returning to the form of L-glutamate, which is then degraded to α-ketoglutarate,which serves as an intermediary of the TCA cycle. Interestingly enough, L-glutamate, the obligate intermediate of the proline degradation pathway, is not able to serve as an outright source of carbon and energy for E. coli, because the rate at which glutamate transport supplies exogenous glutamate is not adequate. The process by which proline is turned into L-glutamate starts with L-proline interacting with ubiquinone through a bifunctional protein putA resulting in an ubiquinol, a hydrogen ion and a 1-pyrroline-5-carboxylic acid. The latter compound is then hydrated spontaneously resulting in a L-glutamic gamma-semialdehyde. This compound is then processed by interacting with water through an NAD driven bifunctional protein putA resulting in a hydrogen ion, NADH and L-glutamic acid.

Pathway: Proline Metabolism (SMP0385199)